One subsystem of Oscillatoria-nigro-viridis (paromita98/RECONSTRUCTION-OF-GENOME-SCALE-METABOLIC-MODEL), a genome-scale metabolic model of an organism or community that the file does not name: 3 reactions.

- H2O + N-Acetyl-D-glucosamine 6-phosphate -> Acetate + D-Glucosamine phosphate in the cytosol. N-Acetyl-D-glucosamine-6-phosphate amidohydrolase (EC 3.5.1.25, 3.5.1.80), no gene assigned. KEGG R02059; MetaNetX MNXR95528.
- H2O + N-Acetyl-D-galactosamine 6-phosphate <-> Acetate + D-Galactosamine 6-phosphate in the cytosol. N-Acetyl-D-galactosamine 6-phosphate amidohydrolase (EC 3.5.1.25, 3.5.1.80), no gene assigned. KEGG R05168; MetaNetX MNXR109369.
- N-Acetyl-D-glucosamine 6-phosphate <-> N-Acetyl-D-glucosamine1-phosphate in the cytosol. N-Acetyl-D-glucosamine 1-phosphate 1,6-phosphomutase (EC 5.4.2.3, 2.7.5.2), no gene assigned.

Subsystem: chitin derivatives degradation